Membrane Lipid Metabolism in an organism or community that the file does not name
Subsystem of SRR9205537.asm1 (Gibbons-Lab/2021_microbiome_course_data), a genome-scale metabolic model of an organism or community that the file does not name. It holds 16 reactions and 9 genes.
The model file names no subsystems; reactions are grouped by the subsystem or pathway that their identifiers have in BiGG, VMH, KEGG or MetaCyc, so a group may be only a fragment of its pathway.

reaction | equation | compartment | EC | gene rule | PMID
Acetyl-CoA C-acyltransferase (hexanoyl-CoA) (r) | Acetyl-CoA + Hexanoyl-CoA (n-C6:0CoA) <-> 3-Oxooctanoyl-CoA + CoA | cytosol | 2.3.1.9 | - | -
Acetyl-CoA carboxylase | Acetyl-CoA + ATP + Bicarbonate -> ADP + H+ + Malonyl CoA + Phosphate | cytosol | 6.4.1.2 | k141_49_102 or k141_49_104 or k141_49_39 or (k141_49_102 and k141_8_326) | -
Malonyl-CoA-ACP transacylase | Acyl carrier protein + Malonyl CoA <-> CoA + Malonyl-[acyl-carrier protein] | cytosol | 2.3.1.-, 2.3.1.0, 2.3.1.39, 2.3.1.85, 2.3.1.86 | k141_16_2 or (k141_14_21 and k141_16_2) | -
Acyl-CoA dehydrogenase (hexanoyl-CoA) | FAD + Hexanoyl-CoA (n-C6:0CoA) <-> FADH2 + Trans-Hex-2-enoyl-CoA | cytosol | 1.3.99.3 | k141_49_154 | -
Acyl-CoA dehydrogenase (octanoyl-CoA) | FAD + Octanoyl-CoA (n-C8:0CoA) <-> FADH2 + Trans-Oct-2-enoyl-CoA | cytosol | 1.3.3.6, 1.3.8.7, 1.3.8.8, 1.3.99.-, 1.3.99.3 | k141_49_154 | -
Acyl-CoA dehydrogenase (decanoyl-CoA) | Decanoyl-CoA (n-C10:0CoA) + FAD <-> Trans-Dec-2-enoyl-CoA + FADH2 | cytosol | 1.3.99.3 | k141_49_154 | -
Acyl-CoA dehydrogenase (dodecanoyl-CoA) | Dodecanoyl-CoA (n-C12:0CoA) + FAD <-> Trans-Dodec-2-enoyl-CoA + FADH2 | cytosol | 1.3.3.6, 1.3.8.7, 1.3.8.8, 1.3.99.-, 1.3.99.3 | k141_49_154 | -
Acyl-CoA dehydrogenase (tetradecanoyl-CoA) | FAD + Tetradecanoyl-CoA (n-C14:0CoA) <-> FADH2 + Trans-Tetradec-2-enoyl-CoA | cytosol | 1.3.3.6, 1.3.8.7, 1.3.8.8, 1.3.8.9, 1.3.99.-, 1.3.99.3 | k141_49_154 | -
3-cis-2-trans-enoyl-CoA isomerase | Tetradecenoyl-CoA (n-C14:1CoA) <-> Trans-Tetradec-2-enoyl-CoA | cytosol | 5.3.3.8 | - | -
Acyl-CoA dehydrogenase (hexadecanoyl-CoA) | FAD + Palmitoyl-CoA (n-C16:0CoA) <-> FADH2 + Trans-Hexadec-2-enoyl-CoA | cytosol | 1.3.3.6, 1.3.8.7, 1.3.8.8, 1.3.8.9, 1.3.99.-, 1.3.99.3 | k141_49_154 | -
Acyl-CoA dehydrogenase (octadecanoyl-CoA) | FAD + Stearoyl-CoA (n-C18:0CoA) <-> FADH2 + Trans-Octadec-2-enoyl-CoA | cytosol | - | k141_49_154 | -
Acetyl-CoA C-acyltransferase (3-oxovaleryl-CoA) | Acetyl-CoA + Propanoyl-CoA <-> 3-Ocopentanoyl-CoA + CoA | cytosol | - | - | -
3-hydroxyacyl-CoA dehydrogenase (3-hydroxyacyl-CoA dehydrogenase (3-oxovaleryl-CoA)) | 3-Ocopentanoyl-CoA + H+ + NADH <-> 3-Hydroxypentoyl-CoA + NAD+ | cytosol | - | - | -
3-hydroxyacyl-CoA dehydratase (3-hydroxypentanoyl-CoA) | 3-Hydroxypentoyl-CoA <-> H2O + Pent-2-enoyl-CoA | cytosol | - | - | -
Acyl-CoA dehydrogenase (butanoyl-CoA) | Butanoyl-CoA + FAD -> Crotonoyl-CoA + FADH2 | cytosol | 1.3.3.6, 1.3.8.1, 1.3.8.7, 1.3.99.-, 1.3.99.3 | k141_49_154 | -
Acyl-CoA dehydrogenase (butanoyl-CoA) | Crotonoyl-CoA + FADH2 -> Butanoyl-CoA + FAD | cytosol | - | k141_49_154 or k141_49_155 or k141_49_156 | -